Geraniol degradation in Symbiobacterium thermophilum (strain T / IAM 14863)
Subsystem of Path2Models BMID000000140918, a genome-scale metabolic model of Symbiobacterium thermophilum (strain T / IAM 14863). It holds 4 reactions and 4 genes.
The model assigns no subsystems; reactions are grouped by the KEGG pathway of their KEGG reaction, so a group may be only a fragment of its pathway. Arrows are two-way because the pipeline did not curate directions.

1. 3-methylcrotonyl-CoA:acetyl-CoA C-acyltransferase, EC 2.3.1.16
   CoA + 5-methyl-3-oxo-4-hexenoyl-CoA ⇌ acetyl-CoA(4-) + 3-methylbut-2-enoyl-CoA  (intracellular)
   Genes: STH3011

2. 7-methyl-3-oxo-6-octenoyl-CoA:acetyl-CoA C-acyltransferase, EC 2.3.1.-, 2.3.1.16
   CoA + 7-methyl-3-oxooct-6-enoyl-CoA OK ⇌ acetyl-CoA(4-) + 5-methylhex-4-enoyl-CoA  (intracellular)
   Genes: STH3011

3. R08092, EC 1.3.99.-
   FADH2 + (2E)-5-methylhexa-2,4-dienoyl-CoA ⇌ 5-methylhex-4-enoyl-CoA + FAD  (intracellular)
   Genes: STH1253 or STH2463

4. 3-hydroxy-5-methylhex-4-enoyl-CoA hydro-lyase, EC 4.2.1.-, 4.2.1.17
   H2O + (2E)-5-methylhexa-2,4-dienoyl-CoA ⇌ 3-hydroxy-5-methylhex-4-enoyl-CoA  (intracellular)
   Genes: STH212

Genes: STH3011, STH1253, STH2463, STH212